One subsystem of Lactobacillus plantarum strain Nizo2831 (Tjmoutinho/Lactobacillus), a genome-scale metabolic model of Lactiplantibacillus plantarum: 14 reactions and 21 genes.
The model file names no subsystems; reactions are grouped by the subsystem or pathway that their identifiers have in BiGG, VMH, KEGG or MetaCyc, so a group may be only a fragment of its pathway.

reaction | equation | compartment | EC | gene rule | PMID
ATP:D-ribose 5-phosphotransferase | ATP + D-Ribose <=> ADP + H+ + ribose-5-phosphate | cytosol | 2.7.1.15 | 1590_._217_._peg_._1375 or 1590_._217_._peg_._2110 | -
ATP:D-ribose-5-phosphate diphosphotransferase | ATP + ribose-5-phosphate <=> AMP + H+ + PRPP | cytosol | 2.7.6.1 | 1590_._217_._peg_._2778 or 1590_._217_._peg_._716 | -
Sedoheptulose-7-phosphate:D-glyceraldehyde-3-phosphate glycolaldehyde transferase | Glyceraldehyde3-phosphate + Sedoheptulose7-phosphate <=> ribose-5-phosphate + D-Xylulose5-phosphate | cytosol | 2.2.1.1 | 1590_._217_._peg_._1619 or 1590_._217_._peg_._2005 | -
D-Ribose 1,5-phosphomutase | Ribose 1-phosphate <=> ribose-5-phosphate | cytosol | 5.4.2.2, 5.4.2.7 | 1590_._217_._peg_._2159 or 1590_._217_._peg_._2209 | -
D-Ribulose-5-phosphate 3-epimerase | D-Ribulose5-phosphate <=> D-Xylulose5-phosphate | cytosol | 5.1.3.1 | 1590_._217_._peg_._254 or 1590_._217_._peg_._1769 | -
D-Xylulose 5-phosphate D-glyceraldehyde-3-phosphate-lyase (adding phosphate; acetyl-phosphate-forming) | Phosphate + D-Xylulose5-phosphate => H2O + Glyceraldehyde3-phosphate + Acetylphosphate | cytosol | 4.1.2.22, 4.1.2.9 | 1590_._217_._peg_._1104 or 1590_._217_._peg_._2017 | -
2-dehydro-3-deoxy-D-gluconate-6-phosphate D-glyceraldehyde-3-phosphate-lyase | 2-Keto-3-deoxy-6-phosphogluconate <=> Pyruvate + Glyceraldehyde3-phosphate | cytosol | 4.1.2.-, 4.1.2.14 | 1590_._217_._peg_._3137 and 1590_._217_._peg_._3137 | -
sedoheptulose-7-phosphate:D-glyceraldehyde-3-phosphate glyceronetransferase | Glyceraldehyde3-phosphate + Sedoheptulose7-phosphate <=> D-fructose-6-phosphate + D-Erythrose4-phosphate | cytosol | 2.2.1.2 | 1590_._217_._peg_._1151 or 1590_._217_._peg_._2006 | -
ATP:2-dehydro-3-deoxy-D-gluconate 6-phosphotransferase | ATP + 2-keto-3-deoxygluconate <=> ADP + H+ + 2-Keto-3-deoxy-6-phosphogluconate | cytosol | 2.7.1.178, 2.7.1.45 | 1590_._217_._peg_._2250 | -
Deoxyribokinase | ADP + H+ + deoxyribose-5-phosphate <=> ATP + Thyminose | cytosol | 2.7.1.15 | 1590_._217_._peg_._1375 or 1590_._217_._peg_._2110 | -
ATP:D-Gluconate 6-phosphotransferase | ATP + GLCN <=> ADP + H+ + 6-Phospho-D-gluconate | cytosol | 2.7.1.12 | 1590_._217_._peg_._1794 or 1590_._217_._peg_._1794 | -
6-Phospho-D-gluconate:NADP+ 2-oxidoreductase (decarboxylating) | NADP + 6-Phospho-D-gluconate => NADPH + CO2 + D-Ribulose5-phosphate | cytosol | 1.1.1.351, 1.1.1.44 | 1590_._217_._peg_._1795 or 1590_._217_._peg_._183 | -
beta-D-Glucose-6-phosphate:NADP+ 1-oxoreductase | NADP + beta-D-Glucose 6-phosphate <=> NADPH + H+ + 6-phospho-D-glucono-1-5-lactone | cytosol | 1.1.1.49 | 1590_._217_._peg_._1086 | -
6-Phospho-D-glucono-1,5-lactone lactonohydrolase | H2O + 6-phospho-D-glucono-1-5-lactone => H+ + 6-Phospho-D-gluconate | cytosol | 3.1.1.31 | 1590_._217_._peg_._759 | -

Subsystem: Pentose phosphate pathway